One subsystem of AGORA2 Escherichia coli DEC3A, a genome-scale metabolic model of Escherichia coli DEC3A, version 2.01: 4 reactions and 6 genes.

1. Adenine Phosphoribosyltransferase, EC 2.4.2.7, 2.4.2.8
   Adenine + 5-Phospho-alpha-D-ribose 1-diphosphate => AMP + Diphosphate  (cytosol)
   Genes: WP_001301904.1 or BD49_RS22720
   Rhea 16612; KEGG R00190; MetaNetX MNXR95482

2. Guanine Phosphoribosyltransferase, EC 2.4.2.22, 2.4.2.7, 2.4.2.8
   Guanine + 5-Phospho-alpha-D-ribose 1-diphosphate => GMP + Diphosphate  (cytosol)
   Genes: BD49_RS00385 or BD49_RS16465
   Rhea 25427; KEGG R01229; MetaNetX MNXR100409

3. Hypoxanthine Phosphoribosyltransferase (Hypoxanthine), EC 2.4.2.8
   Hypoxanthine + 5-Phospho-alpha-D-ribose 1-diphosphate => IMP + Diphosphate  (cytosol)
   Genes: BD49_RS00385
   Rhea 17976; KEGG R01132; MetaNetX MNXR100752

4. uracil phosphoribosyltransferase, EC 2.4.2.9
   5-Phospho-alpha-D-ribose 1-diphosphate + uracil => Diphosphate + UMP  (cytosol)
   Genes: unknown gene and (BD49_RS09925 or WP_001295473.1)
   KEGG R00966; MetaNetX MNXR105142

Subsystem: Nucleotide salvage pathway